Model Exported from COBRA Toolbox (hongzhonglu/yeast_GEM_multi_omics_analysis): Sphingolipid metabolism
Organism: Saccharomyces cerevisiae S288C
5 reactions and 4 genes.

1. ceramide-3 synthase (26C) (r_0268)
   ceramide-2 (C26) + H+ + NADPH + oxygen -> ceramide-3 (C26) + H2O + NADP(+)  (cytoplasm)
   Genes: SCS7 [YMR272C]

2. Phytosphingosine phosphate lyase (r_0921)
   phytosphingosine 1-phosphate -> 2-hydroxyhexadecanal + O-phosphoethanolamine  (cytoplasm)
   Genes: DPL1 [YDR294C]

3. sphinganine phosphate lyase (r_1003)
   sphinganine 1-phosphate -> hexadecanal + O-phosphoethanolamine  (cytoplasm)
   Genes: DPL1 [YDR294C]

4. sphingoid base-phosphate phosphatase (phytosphingosine 1-phosphate) (r_1004)
   H2O + phytosphingosine 1-phosphate -> phosphate + phytosphingosine  (cytoplasm)
   Genes: LCB3 [YJL134W] or YSR3 [YKR053C]

5. sphingoid base-phosphate phosphatase (sphinganine 1-phosphatase) (r_1005)
   H2O + sphinganine 1-phosphate -> phosphate + sphinganine  (cytoplasm)
   Genes: LCB3 [YJL134W] or YSR3 [YKR053C]

Genes: SCS7, DPL1, LCB3, YSR3